Valine, leucine and isoleucine degradation - Staphylococcus epidermidis PM221
KEGG pathway sepp00280
Organism: Staphylococcus epidermidis PM221 (Prokaryotes > Bacteria > Bacilli > Staphylococcus)
Genes are placed on KEGG's reference pathway by orthology. The organism may not use every step.
Class: Metabolism > Amino acid metabolism

## Reactions
- L-Leucine <=> 4-Methyl-2-oxopentanoate. L-Leucine + 2-Oxoglutarate <=> 4-Methyl-2-oxopentanoate + L-Glutamate (R01090, EC 2.6.1.42). Catalysed by branched-chain amino acid aminotransferase: SEB_00240.
- 4-Methyl-2-oxopentanoate + Thiamin diphosphate => 3-Methyl-1-hydroxybutyl-ThPP. 4-Methyl-2-oxopentanoate + Thiamin diphosphate <=> 3-Methyl-1-hydroxybutyl-ThPP + CO2 (R07601, EC 1.2.4.4). Catalysed by 2-oxoisovalerate dehydrogenase E1 component subunit alpha: SEB_01218; 2-oxoisovalerate dehydrogenase E1 component subunit beta: SEB_01217.
- 3-Methyl-1-hydroxybutyl-ThPP + Enzyme N6-(lipoyl)lysine <=> [Dihydrolipoyllysine-residue (2-methylpropanoyl)transferase] S-(3-methylbutanoyl)dihydrolipoyllysine + Thiamin diphosphate (R07602, EC 1.2.4.4). Catalysed by 2-oxoisovalerate dehydrogenase E1 component subunit alpha: SEB_01218; 2-oxoisovalerate dehydrogenase E1 component subunit beta: SEB_01217.
- [Dihydrolipoyllysine-residue (2-methylpropanoyl)transferase] S-(3-methylbutanoyl)dihydrolipoyllysine => 3-Methylbutanoyl-CoA + Enzyme N6-(dihydrolipoyl)lysine. 3-Methylbutanoyl-CoA + Enzyme N6-(dihydrolipoyl)lysine <=> CoA + [Dihydrolipoyllysine-residue (2-methylpropanoyl)transferase] S-(3-methylbutanoyl)dihydrolipoyllysine (R04097, EC 2.3.1.168). Catalysed by 2-oxoisovalerate dehydrogenase E2 component (dihydrolipoyl transacylase): SEB_01216.
- Enzyme N6-(dihydrolipoyl)lysine => Enzyme N6-(lipoyl)lysine. Enzyme N6-(dihydrolipoyl)lysine + NAD+ <=> Enzyme N6-(lipoyl)lysine + NADH + H+ (R07618, EC 1.8.1.4). Catalysed by dihydrolipoyl dehydrogenase: SEB_00177, SEB_00770, SEB_01219.
- 3-Methyl-2-oxobutanoic acid + Thiamin diphosphate => 2-Methyl-1-hydroxypropyl-ThPP. 3-Methyl-2-oxobutanoic acid + Thiamin diphosphate <=> 2-Methyl-1-hydroxypropyl-ThPP + CO2 (R07599, EC 1.2.4.4). Catalysed by 2-oxoisovalerate dehydrogenase E1 component subunit alpha: SEB_01218; 2-oxoisovalerate dehydrogenase E1 component subunit beta: SEB_01217.
- 2-Methyl-1-hydroxypropyl-ThPP + Enzyme N6-(lipoyl)lysine <=> [Dihydrolipoyllysine-residue (2-methylpropanoyl)transferase] S-(2-methylpropanoyl)dihydrolipoyllysine + Thiamin diphosphate (R07600, EC 1.2.4.4). Catalysed by 2-oxoisovalerate dehydrogenase E1 component subunit alpha: SEB_01218; 2-oxoisovalerate dehydrogenase E1 component subunit beta: SEB_01217.
- (S)-3-Methyl-2-oxopentanoic acid + Thiamin diphosphate => 2-Methyl-1-hydroxybutyl-ThPP. (S)-3-Methyl-2-oxopentanoic acid + Thiamin diphosphate <=> 2-Methyl-1-hydroxybutyl-ThPP + CO2 (R07603, EC 1.2.4.4). Catalysed by 2-oxoisovalerate dehydrogenase E1 component subunit alpha: SEB_01218; 2-oxoisovalerate dehydrogenase E1 component subunit beta: SEB_01217.
- Enzyme N6-(lipoyl)lysine + 2-Methyl-1-hydroxybutyl-ThPP => [Dihydrolipoyllysine-residue (2-methylpropanoyl)transferase] S-(2-methylbutanoyl)dihydrolipoyllysine + Thiamin diphosphate. 2-Methyl-1-hydroxybutyl-ThPP + Enzyme N6-(lipoyl)lysine <=> [Dihydrolipoyllysine-residue (2-methylpropanoyl)transferase] S-(2-methylbutanoyl)dihydrolipoyllysine + Thiamin diphosphate (R07604, EC 1.2.4.4). Catalysed by 2-oxoisovalerate dehydrogenase E1 component subunit alpha: SEB_01218; 2-oxoisovalerate dehydrogenase E1 component subunit beta: SEB_01217.
- [Dihydrolipoyllysine-residue (2-methylpropanoyl)transferase] S-(2-methylbutanoyl)dihydrolipoyllysine => (S)-2-Methylbutanoyl-CoA + Enzyme N6-(dihydrolipoyl)lysine. (S)-2-Methylbutanoyl-CoA + Enzyme N6-(dihydrolipoyl)lysine <=> CoA + [Dihydrolipoyllysine-residue (2-methylpropanoyl)transferase] S-(2-methylbutanoyl)dihydrolipoyllysine (R03174, EC 2.3.1.168). Catalysed by 2-oxoisovalerate dehydrogenase E2 component (dihydrolipoyl transacylase): SEB_01216.
- Acetyl-CoA <=> Acetoacetyl-CoA. 2 Acetyl-CoA <=> CoA + Acetoacetyl-CoA (R00238, EC 2.3.1.9). Catalysed by acetyl-CoA C-acetyltransferase: SEB_00266, SEB_02379.
- Acetyl-CoA + Acetoacetyl-CoA => (S)-3-Hydroxy-3-methylglutaryl-CoA. (S)-3-Hydroxy-3-methylglutaryl-CoA + CoA <=> Acetyl-CoA + H2O + Acetoacetyl-CoA (R01978, EC 2.3.3.10). Catalysed by hydroxymethylglutaryl-CoA synthase: SEB_02115.
- [Dihydrolipoyllysine-residue (2-methylpropanoyl)transferase] S-(2-methylpropanoyl)dihydrolipoyllysine => 2-Methylpropanoyl-CoA + Enzyme N6-(dihydrolipoyl)lysine. 2-Methylpropanoyl-CoA + Enzyme N6-(dihydrolipoyl)lysine <=> CoA + [Dihydrolipoyllysine-residue (2-methylpropanoyl)transferase] S-(2-methylpropanoyl)dihydrolipoyllysine (R02662, EC 2.3.1.168). Catalysed by 2-oxoisovalerate dehydrogenase E2 component (dihydrolipoyl transacylase): SEB_01216.
- (S)-Methylmalonate semialdehyde => Methylmalonate. (S)-Methylmalonate semialdehyde + NAD+ + H2O <=> Methylmalonate + NADH + H+ (R03869, EC 1.2.1.3). Catalysed by aldehyde dehydrogenase (NAD+): SEB_01731, SEB_02077.
- L-Valine <=> 3-Methyl-2-oxobutanoic acid. L-Valine + 2-Oxoglutarate <=> 3-Methyl-2-oxobutanoic acid + L-Glutamate (R01214, EC 2.6.1.42). Catalysed by branched-chain amino acid aminotransferase: SEB_00240.
- L-Isoleucine <=> (S)-3-Methyl-2-oxopentanoic acid. L-Isoleucine + 2-Oxoglutarate <=> (S)-3-Methyl-2-oxopentanoic acid + L-Glutamate (R02199, EC 2.6.1.42). Catalysed by branched-chain amino acid aminotransferase: SEB_00240.
